gapfilled_cpd15500_c0 (C-CoMP-STC/GEM-mit1002): Glycerolipid metabolism
Organism: an organism or community that the file does not name
5 reactions and 8 genes.
The model file names no subsystems; reactions are grouped by the subsystem or pathway that their identifiers have in BiGG, VMH, KEGG or MetaCyc, so a group may be only a fragment of its pathway.

- ATP + Glycerol => ADP + H+ + Glycerol-3-phosphate in the cytosol. ATP:glycerol 3-phosphotransferase (EC 2.7.1.30), encoded by 191.
- NAD + Glycerol <=> NADH + H+ + D-Glyceraldehyde in the cytosol. Glycerol:NAD+ oxidoreductase (EC 1.1.1.-, 1.1.1.1, 1.1.1.21), encoded by 616 or 1394 or 3149 or 358 or 1446.
- H2O + NAD + D-Glyceraldehyde => NADH + 2 H+ + Glycerate in the cytosol. D-Glyceraldehyde:NAD+ oxidoreductase (EC 1.2.1.3), encoded by 517 or 3212.
- NAD + 1,3-Propanediol <=> NADH + H+ + 3-Hydroxypropanal in the cytosol. propane-1,3-diol:NAD+ 1-oxidoreductase (EC 1.1.1.202), no gene assigned.
- NAD + Glycerol <=> NADH + H+ + Glycerone in the cytosol. glycerol:NAD+ 2-oxidoreductase (EC 1.1.1.6), no gene assigned.